Bifidobacterium_35 (cgj-tang/MAMBO_MCMC_run): Exchange and demand reactions
Organism: an organism or community that the file does not name
93 reactions.

Boundary reactions, extracellular_0, both ways: met-L-ala-L; L-Valine; Ala-Leu; Thyminose; Mg; Gly-Cys; H+; L-methionine R-oxide; K+; Zn2+; Phosphate; Gly-Tyr; Sulfate; Dulcose; Cys-Gly; ala-L-glu-L; L-Methionine; XAN; D-Glucose; gly-asp-L; D-Fructose; Salicin; H2S2O3; L-Phenylalanine; Ala-His; Gly-Leu; D-Ribose; Na+; L-Proline; ala-L-asp-L; Maltohexaose; D-Mannitol; Glycerol; Sorbitol; Ala-Gln; L-Isoleucine; NH3; L-Arabinose; L-Glutamine; L-Leucine; Fe2+; Cl-; BIOT; gly-glu-L; Mn2+; GLUM; Melibiose; Gly-Gln; gly-asn-L; Cd2+; Amylotriose; Cytosine; L-Methionine S-oxide; Hg2+; L-alanylglycine; N-Acetyl-D-glucosamine; Thiamin; L-Tryptophan; Gly-Met; Uracil; Cu2+; Pb; Co2+; TRHL; D-Mannose; Sucrose; Maltose; Gly-Phe; Urea; ala-L-Thr-L; D-Methionine; gly-pro-L; Allantoin; Ursin; Riboflavin; L-Tyrosine; fe3; H2O; CO2; O2; Menaquinone 7; Myristic acid; ocdca; Spermidine; NADP; Heme; L-Lysine; Folate; Ca2+; Dephospho-CoA.

Boundary reactions, cytosol_0, both ways: 4-5-dihydroxy-2-3-pentanedione; glycogen(n-1); Biomass.